One subsystem of YL58 (AGStecher/OMM12-Resource), a genome-scale metabolic model of Blautia producta: 4 reactions and 2 genes.

1. D-arabinose aldose-ketose-isomerase, EC 5.3.1.3
   D-Arabinose ⇌ D-Ribulose  (cytosol)
   Genes: QQQ94311_1

2. ATP:D-ribulose 5-phosphotransferase, EC 2.7.1.16
   ATP + D-Ribulose → H+ + ADP + D-Ribulose5-phosphate  (cytosol)
   Genes: QQQ94126_1

3. L-fucose aldose-ketose-isomerase, EC 5.3.1.25
   L-Fucose ⇌ L-Fuculose  (cytosol)
   Genes: QQQ94311_1

4. D-arabinose aldose-ketose-isomerase, EC 5.3.1.3
   D-Arabinose ⇌ alpha-D-Ribulose  (cytosol)
   Genes: QQQ94311_1

Genes: QQQ94126_1, QQQ94311_1

Subsystem: D-arabinose degradation II